KBase model GCF_000508245.1: genome-scale metabolic model of Mycoplasma ovis str. Michigan

The model has 574 reactions, 601 metabolites and 126 genes. Metabolites by compartment: cytosol 567, extracellular space 34.
The model file names no subsystems; reactions are grouped by the subsystem or pathway that their identifiers have in BiGG, VMH, KEGG or MetaCyc, so a group may be only a fragment of its pathway.

Subsystems (reactions, genes):
- Reactions with no subsystem: 147, 74
- Exchange and demand reactions: 35, 0
- Purine metabolism: 30, 11
- Pyrimidine metabolism: 19, 9
- Porphyrin and chlorophyll metabolism: 18, 1
- Lipopolysaccharide biosynthesis: 16, 0
- Transport, Inner Membrane: 15, 7
- Glycerophospholipid metabolism: 13, 1
- Transport: 12, 4
- Pantothenate and CoA biosynthesis: 12, 0
- Ubiquinone and other terpenoid-quinone biosynthesis: 12, 0
- Glycolysis / Gluconeogenesis: 11, 11
- Lipopolysaccharide Biosynthesis / Recycling: 10, 0
- Terpenoid backbone biosynthesis: 10, 0
- Nicotinate and nicotinamide metabolism: 9, 2
- Riboflavin metabolism: 9, 0
- Arginine and proline metabolism: 7, 0
- Alanine, aspartate and glutamate metabolism: 7, 1
- Valine, leucine and isoleucine degradation: 7, 0
- Glycine, serine and threonine metabolism: 6, 0
- Lysine biosynthesis: 5, 0
- Streptomycin biosynthesis: 5, 0
- Fatty acid biosynthesis: 5, 0
- Pyruvate metabolism: 4, 1
- Pentose phosphate pathway: 4, 1
- Valine, leucine and isoleucine biosynthesis: 4, 0
- Thiamine metabolism: 4, 0
- Benzoate degradation: 4, 0
- Cofactor and Prosthetic Group Biosynthesis: 4, 0
- Nitrogen metabolism: 4, 0
- Histidine metabolism: 4, 0
- Folate biosynthesis: 4, 0
- Tyrosine metabolism: 4, 0
- Glyoxylate and dicarboxylate metabolism: 4, 0
- Ascorbate and aldarate metabolism: 4, 0
- Oxidative Phosphorylation: 3, 1
- Cysteine and methionine metabolism: 3, 1
- D-Glutamine and D-glutamate metabolism: 3, 0
- Amino sugar and nucleotide sugar metabolism: 3, 0
- D-Arginine and D-ornithine metabolism: 3, 0
- Peptidoglycan biosynthesis: 3, 0
- Alternate Carbon Metabolism: 3, 0
- One carbon pool by folate: 3, 0
- Fatty Acid Degradation: 3, 0
- Tryptophan metabolism: 3, 0
- Propanoate metabolism: 3, 0
- Methane metabolism: 2, 2
- Vitamin B6 metabolism: 2, 1
- Inorganic Ion Transport and Metabolism: 2, 3
- Carbon fixation in photosynthetic organisms: 2, 1
- Fructose and mannose metabolism: 2, 2
- Glutathione metabolism: 2, 2
- Lipid A-core biosynthesis (E. coli K-12): 2, 0
- Synthesis and degradation of ketone bodies: 2, 0
- superpathway of chorismate metabolism: 2, 0
- Phenylalanine metabolism: 2, 0
- Sulfur metabolism: 2, 0
- Citrate cycle (TCA cycle): 2, 0
- Nucleotide Salvage Pathway: 2, 0
- Valine, leucine, and isoleucine metabolism: 2, 0
- Phenylalanine, tyrosine and tryptophan biosynthesis: 2, 0
- Aminobenzoate degradation: 2, 0
- (aminomethyl)phosphonate degradation: 1, 1
- Transport, Vacuolar: 1, 0
- Galactose metabolism: 1, 1
- Lysine degradation: 1, 0
- ATP biosynthesis: 1, 3
- Glycerolipid metabolism: 1, 1
- Channel-type facilitator: 1, 2
- Nucleotide Metabolism: 1, 1
- sedoheptulose bisphosphate bypass: 1, 1
- Biosynthesis of siderophore group nonribosomal peptides: 1, 0
- superpathway of branched chain amino acid biosynthesis: 1, 0
- Central Metabolism: 1, 0
- long-chain fatty acid activation: 1, 0
- Cofactor Metabolism: 1, 0
- L-malate degradation I: 1, 0
- D-Alanine metabolism: 1, 0
- Starch and sucrose metabolism: 1, 0
- superpathway of (Kdo)2-lipid A biosynthesis: 1, 0
- Fatty acid synthesis: 1, 0
- Taurine and hypotaurine metabolism: 1, 0
- Transport, Outer Membrane: 1, 0
- Nucleotides and nucleic acids: 1, 0
- hydrogen oxidation II (aerobic, NAD): 1, 0
- L-lysine biosynthesis I: 1, 0
- trehalose biosynthesis I: 1, 0
- Citric Acid Cycle: 1, 0
- superpathway of purines degradation in plants: 1, 0
- beta-Alanine metabolism: 1, 0
- Xylene degradation: 1, 0
- Pentose and glucuronate interconversions: 1, 0
- UTP and CTP dephosphorylation II: 1, 0
- superpathway of phospholipid biosynthesis I (bacteria): 1, 0
- Threonine and Lysine Metabolism: 1, 0
- Transport, extracellular: 1, 0
- Naphthalene degradation: 1, 0
- Teichoic acid biosynthesis: 1, 0
- Fatty acid activation: 1, 0
- superpathway of purine nucleotides de novo biosynthesis II: 1, 0
- L-proline biosynthesis II (from arginine): 1, 0
- Fatty Acid Metabolism: 1, 0
- Cell Envelope Biosynthesis: 1, 0

Biomass reaction GramNegativeBiomass auto biomass: 35.5403 H2O + 40.1102 ATP + 0.00309647 NAD + 0.00309647 NADP + 0.00309647 CoA + 0.00309647 FAD + 0.00309647 Pyridoxal phosphate + 0.00309647 S-Adenosyl-L-methionine + 0.219088 L-Glutamate + 0.00309647 Heme + 0.00309647 Mn2+ + 0.50987 Glycine + 0.00309647 Zn2+ + 0.427934 L-Alanine + 0.135407 GTP + 0.285438 L-Lysine + 0.200831 L-Aspartate + 0.00309647 GSH + 0.00309647 Sulfate + 0.246697 L-Arginine + 0.0841036 CTP + 0.219088 L-Glutamine + 0.179456 L-Serine + 0.00309647 TPP + 0.00309647 Cu2+ + 0.127801 L-Methionine + 0.0908319 UTP + 0.00309647 Ca2+ + 0.0472019 L-Tryptophan + 0.154519 L-Phenylalanine + 0.120677 L-Tyrosine + 0.0761465 L-Cysteine + 0.00309647 Tetrahydrofolate + 0.00309647 Cl- + 0.375389 L-Leucine + 0.0218884 dATP + 0.00309647 Putrescine + 0.0792636 L-Histidine + 0.184355 L-Proline + 0.200831 L-Asparagine + 0.00309647 Co2+ + 0.352233 L-Valine + 0.211073 L-Threonine + 0.00309647 Calomide + 0.00309647 10-Formyltetrahydrofolate + 0.00309647 K+ + 0.00309647 Riboflavin + 0.010159 dGTP + 0.00309647 Mg + 0.00309647 Spermidine + 0.241799 L-Isoleucine + 0.00309647 5-Methyltetrahydrofolate + 0.010159 dCTP + 0.0218884 TTP + 0.00309647 Siroheme + 0.0250106 Bactoprenyl diphosphate + 0.00309647 Fe2+ + 0.00309647 fe3 + 0.00309647 ACP + 0.00309647 2-Demethylmenaquinone 8 + 0.0250106 core oligosaccharide lipid A + 0.00309647 Menaquinone 8 + 0.010648 phosphatidylethanolamine dioctadecanoyl + 0.010648 Phosphatidylglycerol dioctadecanoyl + 0.00309647 Ubiquinone-8 + 0.0250106 Peptidoglycan polymer (n subunits) + 0.010648 Diisoheptadecanoylphosphatidylethanolamine + 0.010648 Dianteisoheptadecanoylphosphatidylethanolamine + 0.010648 Diisoheptadecanoylphosphatidylglycerol + 0.010648 Dianteisoheptadecanoylphosphatidylglycerol + 0.010648 Stearoylcardiolipin (B. subtilis) + 0.010648 Isoheptadecanoylcardiolipin (B. subtilis) + 0.010648 Anteisoheptadecanoylcardiolipin (B. subtilis) + Protein biosynthesis + DNA replication + RNA transcription => 40 ADP + 39.9969 Phosphate + 0.484613 PPi + 40 H+ + 0.00309647 Dimethylbenzimidazole + 0.00309647 Cobinamide + Biomass + 0.00309647 apo-ACP + 0.0250106 Peptidoglycan polymer (n-1 subunits)